Glycine, serine and threonine metabolism in Spirochaeta coccoides (strain ATCC BAA-1237 / DSM 17374 / SPN1)
Subsystem of Path2Models BMID000000141180, a genome-scale metabolic model of Spirochaeta coccoides (strain ATCC BAA-1237 / DSM 17374 / SPN1). It holds 23 reactions and 21 genes.
The model assigns no subsystems; reactions are grouped by the KEGG pathway of their KEGG reaction, so a group may be only a fragment of its pathway. Arrows are two-way because the pipeline did not curate directions.

- ATP + L-aspartate(1-) ⇌ 4-phosphonato-L-aspartic acid(2-) + ADP in the intracellular. ATP:L-aspartate 4-phosphotransferase (EC 2.7.2.4), encoded by Spico_0268 or Spico_0429.
- H(+) + 4-phosphonato-L-aspartic acid(2-) + NADPH ⇌ L-aspartate 4-semialdehyde + NADP(+) + phosphate in the intracellular. L-Aspartate-4-semialdehyde:NADP+ oxidoreductase (phosphorylating) (EC 1.2.1.11), encoded by Spico_1319.
- H(+) + NADH(2-) + L-aspartate 4-semialdehyde ⇌ L-homoserine zwitterion + NAD(+) in the intracellular. L-Homoserine:NAD+ oxidoreductase (EC 1.1.1.3), encoded by Spico_0429.
- H(+) + O-phosphonato-L-homoserine(2-) + ADP ⇌ ATP + L-homoserine zwitterion in the intracellular. ATP:L-homoserine O-phosphotransferase (EC 2.7.1.39), encoded by Spico_0290.
- H(+) + L-aspartate 4-semialdehyde + NADPH ⇌ L-homoserine zwitterion + NADP(+) in the intracellular. L-homoserine:NADP+ oxidoreductase (EC 1.1.1.3), encoded by Spico_0429.
- H(+) + NADH(2-) + 3-phospho-hydroxypyruvate ⇌ 3-phospho-D-glycerate + NAD(+) in the intracellular. 3-Phospho-D-glycerate:NAD+ 2-oxidoreductase (EC 1.1.1.95), encoded by Spico_0023 or Spico_0401.
- 3-phospho-D-glycerate ⇌ 2-phospho-D-glycerate in the intracellular. 2-Phospho-D-glycerate 2,3-phosphomutase (EC 5.4.2.1, 5.4.2.4), encoded by Spico_0424.
- H(+) + 3-phospho-D-glycerate + ADP ⇌ D-glycerate + ATP in the intracellular. ATP:(R)-glycerate 3-phosphotransferase (EC 2.7.1.31), encoded by Spico_1775.
- H(+) + NADH(2-) + lipoylprotein ⇌ dihydrolipoylprotein + NAD(+) in the intracellular. dihydrolipoylprotein:NAD+ oxidoreductase (EC 1.8.1.4), encoded by Spico_1652.
- NH4(+) + dihydrolipoylprotein + (6R)-5,10-methylenetetrahydrofolate ⇌ (6S)-5,6,7,8-tetrahydrofolate + S(8)-aminomethyldihydrolipoylprotein in the intracellular. S-aminomethyldihydrolipoylprotein:(6S)-tetrahydrofolate aminomethyltransferase (ammonia-forming) (EC 2.1.2.10), encoded by Spico_1217 or Spico_1082.
- CO(2) + S(8)-aminomethyldihydrolipoylprotein ⇌ glycine + lipoylprotein in the intracellular. glycine:lipoylprotein oxidoreductase (decarboxylating and acceptor-aminomethylating) (EC 1.4.4.2), encoded by Spico_1214 or Spico_1215.
- glycine + acetaldehyde ⇌ L-allothreonine zwitterion in the intracellular. L-Allothreonine acetaldehyde-lyase (EC 4.1.2.48, 4.1.2.49, 4.1.2.5), encoded by Spico_1432.
- (6R)-5,10-methylenetetrahydrofolate + H2O + glycine ⇌ L-serine + (6S)-5,6,7,8-tetrahydrofolate in the intracellular. 5,10-Methylenetetrahydrofolate:glycine hydroxymethyltransferase (EC 2.1.2.1), encoded by Spico_1082 or Spico_1217.
- H2O + O-phospho-L-serine ⇌ L-serine + phosphate in the intracellular. O-phospho-L-serine phosphohydrolase (EC 3.1.3.2, 3.1.3.26, 3.1.3.3, 3.1.3.8), encoded by Spico_0290.
- NH4(+) + pyruvate ⇌ L-serine in the intracellular. L-serine ammonia-lyase (EC 4.2.1.13, 4.3.1.15, 4.3.1.17, 4.3.1.19), encoded by Spico_0076 or Spico_1620.
- H2O + D-glyceraldehyde 3-phosphate + L-tryptophan zwitterion ⇌ L-serine + (1S,2R)-1-C-(indol-3-yl)glycerol 3-phosphate(2-) in the intracellular. L-serine hydro-lyase [adding 1-C-(indol-3-yl)glycerol 3-phosphate; L-tryptophan and glyceraldehyde-3-phosphate-forming] (EC 4.2.1.20), encoded by Spico_0870.
- L-serine + glyoxylate ⇌ glycine + 3-hydroxypyruvate in the intracellular. L-Serine:glyoxylate aminotransferase (EC 2.6.1.45), encoded by Spico_1082.
- glycine + acetaldehyde ⇌ L-threonine zwitterion in the intracellular. L-threonine acetaldehyde-lyase (glycine-forming) (EC 4.1.2.48, 4.1.2.5), encoded by Spico_1432.
- NH4(+) + 2-oxobutanoate ⇌ L-threonine zwitterion in the intracellular. L-threonine ammonia-lyase (2-oxobutanoate-forming) (EC 4.3.1.19), encoded by Spico_1620.
- O-phosphonato-L-homoserine(2-) + H2O ⇌ L-threonine zwitterion + phosphate in the intracellular. O-phospho-L-homoserine phosphate-lyase (adding water;L-threonine-forming) (EC 4.2.3.1, 4.2.99.2), encoded by Spico_0430.
- H(+) + CoA + L-2-amino-3-oxobutanoate ⇌ acetyl-CoA(4-) + glycine in the intracellular. Acetyl-CoA:glycine C-acetyltransferase (EC 2.3.1.29, 2.3.1.37), encoded by Spico_1064.
- 2-oxoglutarate + O-phospho-L-serine ⇌ 3-phospho-hydroxypyruvate + L-glutamate in the intracellular. 3-Phosphoserine:2-oxoglutarate aminotransferase (EC 2.6.1.52), encoded by Spico_0402.
- homocysteine zwitterion + betaine ⇌ N,N-dimethylglycine zwitterion + L-methionine zwitterion in the intracellular. Trimethylaminoacetate:L-homosysteine S-methyltransferase (EC 2.1.1.5), encoded by Spico_0502.

Genes: Spico_0424, Spico_1775, Spico_0023, Spico_0401, Spico_1432, Spico_0268, Spico_0429, Spico_0402, Spico_0290, Spico_1082, Spico_1217, Spico_1620, Spico_0430, Spico_1064, Spico_1319, Spico_0076, Spico_1214, Spico_1215, Spico_1652, Spico_0870, Spico_0502